# 2-Oxocarboxylic acid metabolism - Anomalospiza imberbis (cuckoo-finch)
KEGG pathway aib01210
Organism: Anomalospiza imberbis (cuckoo-finch) (Eukaryotes > Animals > Birds > Passeriformes)
Derived from the reference map by orthology, which does not show that the pathway is active here.
Only part of this genome's gene assignments is listed here.
Class: Pathway map

[Citrate cycle, first carbon oxidation, oxaloacetate => 2-oxoglutarate (module M00010, complete in this genome)]
1. Oxaloacetate + Acetyl-CoA => Citrate. Reaction R00351.
2. Citrate => Isocitrate. Citrate <=> cis-Aconitate + H2O (R01325, EC 4.2.1.3). Catalysed by aconitate hydratase: ACO1 (137464566), ACO2 (137474642). Then: Isocitrate <=> cis-Aconitate + H2O (R01900, EC 4.2.1.3). Catalysed by aconitate hydratase: ACO1, ACO2. Alternatively: Citrate <=> Isocitrate (R01324, EC 4.2.1.3). Catalysed by aconitate hydratase: ACO1, ACO2.
3. Isocitrate => 2-Oxoglutarate. Isocitrate + NADP+ <=> Oxalosuccinate + NADPH + H+ (R01899, EC 1.1.1.42). Catalysed by isocitrate dehydrogenase: IDH1 (137477237), IDH2 (137481626). Then: Oxalosuccinate <=> 2-Oxoglutarate + CO2 (R00268, EC 1.1.1.42). Catalysed by isocitrate dehydrogenase: IDH1, IDH2. Alternatively: Isocitrate + NADP+ <=> 2-Oxoglutarate + CO2 + NADPH + H+ (R00267, EC 1.1.1.42). Catalysed by isocitrate dehydrogenase: IDH1, IDH2. Alternatively: Isocitrate + NAD+ <=> 2-Oxoglutarate + CO2 + NADH + H+ (R00709, EC 1.1.1.41). Catalysed by isocitrate dehydrogenase (NAD+): IDH3B (137473268), IDH3A (137482198).

[Further reactions]
N-Acetylornithine => L-Ornithine. N-Acetylornithine + H2O <=> Acetate + L-Ornithine (R00669, EC 3.5.1.14). Catalysed by aminoacylase: ACY1 (137480590).
2-Oxoglutarate <=> L-Glutamate. L-Alanine + 2-Oxoglutarate <=> Pyruvate + L-Glutamate (R00258, EC 2.6.1.2). Catalysed by alanine transaminase: GPT2 (137481116).
Links 2-Oxoglutarate + L-Phenylalanine and L-Glutamate + Phenylpyruvate. L-Phenylalanine + 2-Oxoglutarate <=> Phenylpyruvate + L-Glutamate (R00694, EC 2.6.1.1). Catalysed by aspartate aminotransferase, mitochondrial: GOT2 (137481276).
Links 2-Oxoglutarate + L-Tyrosine and L-Glutamate + 3-(4-Hydroxyphenyl)pyruvate. L-Tyrosine + 2-Oxoglutarate <=> 3-(4-Hydroxyphenyl)pyruvate + L-Glutamate (R00734, EC 2.6.1.1). Catalysed by aspartate aminotransferase, mitochondrial: GOT2.
2-Oxoglutarate => Succinyl-CoA. 2-Oxoglutarate + CoA + NAD+ <=> Succinyl-CoA + CO2 + NADH + H+ (R08549, EC 1.2.1.105). Catalysed by 2-oxoglutarate dehydrogenase E1 component: OGDH (137463228), OGDHL (137477896); dihydrolipoyl dehydrogenase: DLD (137473761); 2-oxoglutarate dehydrogenase E2 component (dihydrolipoamide succinyltransferase): DLST (137475489).
2-Oxoadipate => Glutaryl-CoA. 2-Oxoadipate + CoA + NAD+ <=> Glutaryl-CoA + CO2 + NADH + H+ (R01933, EC 1.2.1.-). Catalysed by dihydrolipoyl dehydrogenase: DLD; 2-oxoglutarate dehydrogenase E2 component (dihydrolipoamide succinyltransferase): DLST; 2-oxoadipate dehydrogenase E1 component: DHTKD1 (137473647).
2-Oxoadipate <=> L-2-Aminoadipate. L-2-Aminoadipate + 2-Oxoglutarate <=> 2-Oxoadipate + L-Glutamate (R01939, EC 2.6.1.39). Catalysed by kynurenine/2-aminoadipate aminotransferase: AADAT (137472223).
Pyruvate => Acetyl-CoA. Pyruvate + CoA + NAD+ <=> Acetyl-CoA + CO2 + NADH + H+ (R00209, EC 1.2.1.104). Catalysed by pyruvate dehydrogenase E1 component subunit beta: PDHB (137480795); dihydrolipoyl dehydrogenase: DLD; pyruvate dehydrogenase E2 component (dihydrolipoyllysine-residue acetyltransferase): DLAT (137462183).
3-Methyl-2-oxobutanoic acid => 2-Methylpropanoyl-CoA. 3-Methyl-2-oxobutanoic acid + CoA + NAD+ <=> 2-Methylpropanoyl-CoA + CO2 + NADH + H+ (R01210, EC 1.2.1.25). Catalysed by 2-oxoisovalerate dehydrogenase E1 component subunit alpha: BCKDHA (137466197); dihydrolipoyl dehydrogenase: DLD; 2-oxoisovalerate dehydrogenase E2 component (dihydrolipoyl transacylase): DBT (137479326).
2-Oxobutanoate <=> (S)-2-Aminobutanoate. L-Alanine + 2-Oxobutanoate <=> Pyruvate + (S)-2-Aminobutanoate (R10992, EC 2.6.1.44). Catalysed by alanine-glyoxylate transaminase / (R)-3-amino-2-methylpropionate-pyruvate transaminase: AGXT2 (137465065).
(S)-3-Methyl-2-oxopentanoic acid => (S)-2-Methylbutanoyl-CoA. (S)-3-Methyl-2-oxopentanoic acid + CoA + NAD+ <=> (S)-2-Methylbutanoyl-CoA + CO2 + NADH + H+ (R03171, EC 1.2.1.25). Catalysed by 2-oxoisovalerate dehydrogenase E1 component subunit alpha: BCKDHA; dihydrolipoyl dehydrogenase: DLD; 2-oxoisovalerate dehydrogenase E2 component (dihydrolipoyl transacylase): DBT.
Oxaloacetate <=> L-Aspartate. L-Aspartate + 2-Oxoglutarate <=> Oxaloacetate + L-Glutamate (R00355, EC 2.6.1.1). Catalysed by aspartate aminotransferase, mitochondrial: GOT2.
4-Methyl-2-oxopentanoate => 3-Methylbutanoyl-CoA. 4-Methyl-2-oxopentanoate + CoA + NAD+ <=> 3-Methylbutanoyl-CoA + CO2 + NADH + H+ (R01651, EC 1.2.1.25). Catalysed by 2-oxoisovalerate dehydrogenase E1 component subunit alpha: BCKDHA; dihydrolipoyl dehydrogenase: DLD; 2-oxoisovalerate dehydrogenase E2 component (dihydrolipoyl transacylase): DBT.
L-Alanine <=> Pyruvate. L-Alanine + Glyoxylate <=> Pyruvate + Glycine (R00369, EC 2.6.1.44). Catalysed by alanine-glyoxylate transaminase / (R)-3-amino-2-methylpropionate-pyruvate transaminase: AGXT2; alanine-glyoxylate transaminase / serine-glyoxylate transaminase / serine-pyruvate transaminase: AGXT (137480220).

[Modules complete in this genome]
Lysine degradation, lysine => saccharopine => acetoacetyl-CoA (M00032)
Citrate cycle, first carbon oxidation, oxaloacetate => 2-oxoglutarate (M00010)
Citrate cycle, second carbon oxidation, 2-oxoglutarate => oxaloacetate (M00011)
